EMBL GEMs Rickettsia tamurae: Reactions with no subsystem
Organism: Rickettsia tamurae
4 reactions and 4 genes.

1. Oxygen Independent coproporphyrinogen-III oxidase (CPPPGOAN2_1)
   2 S-Adenosyl-L-methionine + Coproporphyrinogen III + 2 NADPH + 2 Ferredoxin (oxidized form 4:2) -> 2 CO2 + 2 5'-Deoxyadenosine + 2 H+ + 2 L-Methionine + 2 NADP+ + Protoporphyrinogen IX + 2 Ferredoxin (reduced form 4:2)  (cytosol)
   Genes: WP_051965319.1

2. Biomass reaction (Growth)
   0.000215957 10-Formyltetrahydrofolate + 0.497466 L-Alanine + 0.000215957 S-Adenosyl-L-methionine + 0.286451 L-Arginine + 0.233442 L-Asparagine + 0.233442 L-Aspartate + 52.4155 ATP + 0.00504062 Calcium + 0.00504062 Chloride + 0.000557809 CoA + 9.68419e-05 Co2+ + 0.129292 CTP + 0.000686609 Cu2+ + 0.0886878 L-Cysteine + 0.0253397 DATP + 0.0261638 DCTP + 0.0261638 DGTP + 0.0253397 DTTP + 0.000215957 FAD + 0.00650293 Fe2+ + 0.00756142 Fe3+ + 0.254849 L-Glutamine + 0.254849 L-Glutamate + 0.59329 Glycine + 0.208303 GTP + 47.0666 H2O + 0.0917461 L-Histidine + 0.281354 L-Isoleucine + 0.189029 Potassium + 0.436303 L-Leucine + 0.332324 L-Lysine + 0.148832 L-Methionine + 0.00840103 Magnesium + 0.000215957 5,10-Methylenetetrahydrofolate + 0.000669178 Mn2+ + 9.68419e-05 Menaquinol 8 + 0.00177318 NAD+ + 0.000432883 NADP+ + 0.179414 L-Phenylalanine + 0.214074 L-Proline + 0.000215957 Pyridoxal 5'-phosphate + 0.000215957 Riboflavin + 0.208977 L-Serine + 0.004201 Sulfate + 0.000215957 5,6,7,8-Tetrahydrofolate + 0.000215957 Thiamine diphosphate + 0.245675 L-Threonine + 0.0550478 L-Tryptophan + 0.133541 L-Tyrosine + 0.0968419 Undecaprenyl-diphospho-N-acetylmuramoyl-(N-acetylglucosamine)-L-ala-D-glu-meso-2,6-diaminopimeloyl-D-ala-D-ala + 0.139553 UTP + 0.409798 L-Valine + 0.000330231 Zinc -> 52.2462 ADP + 52.2462 H+ + 52.242 Phosphate + 0.749462 Diphosphate  (cytosol)

3. Glutaredoxin reductase (GRXR), EC 1.8.4.2
   Glutaredoxin (oxidized) + 2 Reduced glutathione -> Glutaredoxin (reduced) + Oxidized glutathione  (cytosol)
   Genes: WP_032138987.1 or WP_032139417.1

4. KDOCT, EC 2.7.7.38
   CTP + 3-Deoxy-D-manno-2-octulosonate -> CMP-3-deoxy-D-manno-octulosonate + Diphosphate  (cytosol)
   Genes: WP_032139619.1

Genes: WP_051965319.1, WP_032138987.1, WP_032139417.1, WP_032139619.1